Terpenoid backbone biosynthesis in Enterococcus faecalis DS16
Subsystem of AGORA2 Enterococcus faecalis DS16, a genome-scale metabolic model of Enterococcus faecalis DS16, version 2.01. It holds 12 reactions and 5 genes.

1. 1-deoxy-D-xylulose 5-phosphate synthase, EC 4.1.3.37
   Glyceraldehyde 3-phosphate + H+ + Pyruvate -> CO2 + 1-deoxy-D-xylulose 5-phosphate  (cytosol)

2. 1-deoxy-D-xylulose reductoisomerase, EC 1.1.1.267
   1-deoxy-D-xylulose 5-phosphate + H+ + NADPH -> 2-C-methyl-D-erythritol 4-phosphate + NADP+  (cytosol)

3. 2-C-methyl-D-erythritol 4-phosphate cytidylyltransferase, EC 2.7.7.60
   2-C-methyl-D-erythritol 4-phosphate + CTP + H+ -> 4-(cytidine 5-diphospho)-2-C-methyl-D-erythritol + Diphosphate  (cytosol)

4. 4-(cytidine 5-diphospho)-2-C-methyl-D-erythritol kinase, EC 2.7.1.148
   4-(cytidine 5-diphospho)-2-C-methyl-D-erythritol + ATP -> 2-phospho-4-(cytidine 5-diphospho)-2-C-methyl-D-erythritol + ADP + H+  (cytosol)
   Genes: UOC_RS03780

5. 2-C-methyl-D-erythritol 2,4-cyclodiphosphate synthase, EC 4.6.1.12
   2-phospho-4-(cytidine 5-diphospho)-2-C-methyl-D-erythritol -> 2-C-methyl-D-erythritol 2,4-cyclodiphosphate + CMP  (cytosol)
   Genes: UOC_RS03735

6. 2C-methyl-D-erythritol 2,4 cyclodiphosphate dehydratase, EC 1.17.7.1
   2-C-methyl-D-erythritol 2,4-cyclodiphosphate + NADH -> 1-hydroxy-2-methyl-2-(E)-butenyl 4-diphosphate + H2O + NAD+  (cytosol)

7. 1-hydroxy-2-methyl-2-(E)-butenyl 4-diphosphate reductase (dmpp), EC 1.17.1.2
   1-hydroxy-2-methyl-2-(E)-butenyl 4-diphosphate + H+ + NADH -> Dimethylallyl diphosphate + H2O + NAD+  (cytosol)

8. geranylgeranyltranstransferase, EC 2.5.1.81
   2-trans,6-trans,10-trans-geranylgeranyl diphosphate(3-) + Isopentenyl diphosphate -> all-trans-Pentaprenyl diphosphate + Diphosphate  (cytosol)
   Genes: (UOC_RS12465 or UOC_RS17105) or UOC_RS17100

9. trans-pentaprenyltranstransferase, EC 2.5.1.90
   Isopentenyl diphosphate + all-trans-Pentaprenyl diphosphate -> all-trans-Hexaprenyl diphosphate + Diphosphate  (cytosol)
   Genes: (UOC_RS17105 or UOC_RS12465) or UOC_RS17100

10. trans-hexaprenyltranstransferase, EC 2.5.1.30
   all-trans-Hexaprenyl diphosphate + Isopentenyl diphosphate -> all-trans-Heptaprenyl diphosphate + Diphosphate  (cytosol)
   Genes: UOC_RS17100 and (UOC_RS12465 or UOC_RS17105)

11. all-trans-Heptaprenyltransferase, EC 2.5.1.90
   all-trans-Heptaprenyl diphosphate + Isopentenyl diphosphate -> all-trans-Octaprenyl diphosphate + Diphosphate  (cytosol)

12. prenyl transferase, EC 2.5.1.30
   Farnesyl diphosphate + 4 Isopentenyl diphosphate -> all-trans-Heptaprenyl diphosphate + 4 Diphosphate  (cytosol)